One subsystem of blankName (saracardoso/Metabolic_Models), a genome-scale metabolic model of Homo sapiens: 45 reactions and 55 genes.

1. MAR06426, EC 1.14.13.30
   alpha-tocotrienol + H+ + NADPH + O2 -> 13-hydroxy-alpha-tocotrienol + H2O + NADP+  (cytosol)
   Genes: CYP4F11 or CYP4F22 or CYP4F2 or CYP4F8 or CYP4F3
   Evidence: PMID 11997390, 10191290, 12368403, 11997390, 10191290, 12368403

2. MAR06428, EC 1.14.13.30
   13-hydroxy-alpha-tocotrienol + H+ + 2 NADPH + 2 O2 -> 13-carboxy-alpha-tocotrienol + 3 H2O + 2 NADP+  (cytosol)
   Genes: CYP4F11 or CYP4F22 or CYP4F2 or CYP4F8 or CYP4F3
   Evidence: PMID 10191290, 11997390, 12368403, 11997390, 12368403, 10191290

3. MAR06427, EC 1.14.13.30
   alpha-tocotrienol + H+ + NADPH + O2 -> 13-hydroxy-alpha-tocotrienol + H2O + NADP+  (endoplasmic reticulum)
   Genes: CYP4F11 or CYP4F22 or CYP4F2 or CYP4F8 or CYP4F3
   Evidence: PMID 11997390, 10191290, 12368403, 11997390, 10191290, 12368403 Closed in the default model.

4. MAR06429, EC 1.14.13.30
   13-hydroxy-alpha-tocotrienol + H+ + 2 NADPH + 2 O2 -> 13-carboxy-alpha-tocotrienol + 3 H2O + 2 NADP+  (endoplasmic reticulum)
   Genes: CYP4F11 or CYP4F22 or CYP4F2 or CYP4F8 or CYP4F3
   Evidence: PMID 10191290, 11997390, 12368403, 11997390, 12368403, 10191290 Closed in the default model.

5. MAR06432, EC 1.1.1.35, 1.3.3.6, 2.3.1.154, 2.3.1.16, 3.1.2.2, 4.2.1.17, 5.1.99.4, 6.2.1.-
   13-carboxy-alpha-tocotrienol + ATP + CoA + 2 H2O + NAD+ -> 11-carboxy-alpha-tocotrienol + AMP + 2 H+ + NADH + PPi + propanoyl-CoA  (mitochondria)
   Genes: ACAA1 or HSD17B10 or HADHA or ACOX3 or ACOT7 or ACOT8 or ACOT2 or ECHS1 or SLC27A1 or HSD17B4 or BAAT or HADHB or HADH or SLC27A2 or SLC27A3 or AASDH or ACOX1 or ACSF2 or SLC27A4 or ACAA2 or ACSF3 or ACOT4 or ACOT1 or AMACR

6. MAR06433, EC 1.1.1.35, 1.3.1.34, 1.3.3.6, 2.3.1.16, 3.1.2.2, 3.1.2.27, 4.2.1.17, 5.1.99.4, 5.3.3.8, 6.2.1.-
   11-carboxy-alpha-tocotrienol + ATP + CoA + 2 H2O + NAD+ + O2 -> 9-carboxy-alpha-tocotrienol + acetyl-CoA + AMP + 2 H+ + H2O2 + NADH + PPi  (mitochondria)
   Genes: ACAA1 or HSD17B10 or HADHA or ACOX3 or ACOT7 or ACOT8 or DECR1 or ACOT2 or ECHS1 or SLC27A1 or HSD17B4 or BAAT or HADHB or HADH or SLC27A2 or SLC27A3 or AASDH or ACOX1 or ACSF2 or SLC27A4 or ACAA2 or ECI1 or ACSF3 or ACOT4 or ACOT1 or ECI2 or AMACR or DECR2

7. MAR06434
   9-carboxy-alpha-tocotrienol + ATP + CoA + 2 H2O + NAD+ -> 7-carboxy-alpha-tocotrienol + AMP + 2 H+ + NADH + PPi + propanoyl-CoA  (mitochondria)

8. MAR06435, EC 1.1.1.35, 1.3.1.34, 1.3.3.6, 2.3.1.16, 3.1.2.2, 3.1.2.27, 4.2.1.17, 5.1.99.4, 5.3.3.8, 6.2.1.-
   7-carboxy-alpha-tocotrienol + ATP + CoA + 2 H2O + O2 -> 5-carboxy-alpha-chromanol + acetyl-CoA + AMP + H+ + H2O2 + PPi  (mitochondria)
   Genes: ACAA1 or HSD17B10 or HADHA or ACOX3 or ACOT7 or ACOT8 or DECR1 or ACOT2 or ECHS1 or SLC27A1 or HSD17B4 or BAAT or HADHB or HADH or SLC27A2 or SLC27A3 or AASDH or ACOX1 or ACSF2 or SLC27A4 or ACAA2 or ECI1 or ACSF3 or ACOT4 or ACOT1 or ECI2 or AMACR or DECR2

9. MAR06436, EC 1.1.1.35, 1.3.3.6, 2.3.1.154, 2.3.1.16, 3.1.2.2, 4.2.1.17, 5.1.99.4, 6.2.1.-
   5-carboxy-alpha-chromanol + ATP + CoA + 2 H2O + NAD+ + O2 -> 3-carboxy-alpha-chromanol + AMP + 2 H+ + H2O2 + NADH + PPi + propanoyl-CoA  (mitochondria)
   Genes: ACAA1 or HSD17B10 or HADHA or ACOX3 or ACOT7 or ACOT8 or ACOT2 or ECHS1 or SLC27A1 or HSD17B4 or BAAT or HADHB or HADH or SLC27A2 or SLC27A3 or AASDH or ACOX1 or ACSF2 or SLC27A4 or ACAA2 or ACSF3 or ACOT4 or ACOT1 or AMACR

10. MAR06441, EC 1.14.13.30
   gamma-tocotrienol + H+ + NADPH + O2 -> 13-hydroxy-gamma-tocotrienol + H2O + NADP+  (cytosol)
   Genes: CYP4F11 or CYP4F22 or CYP4F2 or CYP4F8 or CYP4F3
   Evidence: PMID 11997390, 10191290, 12368403, 11997390, 10191290, 12368403 Closed in the default model.

11. MAR06443, EC 1.14.13.30
   13-hydroxy-gamma-tocotrienol + H+ + 2 NADPH + 2 O2 -> 13-carboxy-gamma-tocotrienol + 3 H2O + 2 NADP+  (cytosol)
   Genes: CYP4F11 or CYP4F22 or CYP4F2 or CYP4F8 or CYP4F3
   Evidence: PMID 11997390, 10191290, 12368403, 11997390, 10191290, 12368403 Closed in the default model.

12. MAR06442, EC 1.14.13.30
   gamma-tocotrienol + H+ + NADPH + O2 -> 13-hydroxy-gamma-tocotrienol + H2O + NADP+  (endoplasmic reticulum)
   Genes: CYP4F11 or CYP4F22 or CYP4F2 or CYP4F8 or CYP4F3
   Evidence: PMID 11997390, 10191290, 12368403, 11997390, 10191290, 12368403 Closed in the default model.

13. MAR06444, EC 1.14.13.30
   13-hydroxy-gamma-tocotrienol + H+ + 2 NADPH + 2 O2 -> 13-carboxy-gamma-tocotrienol + 3 H2O + 2 NADP+  (endoplasmic reticulum)
   Genes: CYP4F11 or CYP4F22 or CYP4F2 or CYP4F8 or CYP4F3
   Evidence: PMID 11997390, 10191290, 12368403, 11997390, 10191290, 12368403 Closed in the default model.

14. MAR06447
   13-carboxy-gamma-tocotrienol + ATP + CoA + 2 H2O + NAD+ -> 11-carboxy-gamma-tocotrienol + AMP + 2 H+ + NADH + PPi + propanoyl-CoA  (mitochondria) Closed in the default model.

15. MAR06448, EC 1.1.1.35, 1.3.1.34, 1.3.3.6, 2.3.1.16, 3.1.2.2, 3.1.2.27, 4.2.1.17, 5.1.99.4, 5.3.3.8, 6.2.1.-
   11-carboxy-gamma-tocotrienol + ATP + CoA + 2 H2O + NAD+ + O2 -> 9-carboxy-gamma-tocotrienol + acetyl-CoA + AMP + 2 H+ + H2O2 + NADH + PPi  (mitochondria)
   Genes: ACAA1 or HSD17B10 or HADHA or ACOX3 or ACOT7 or ACOT8 or DECR1 or ACOT2 or ECHS1 or SLC27A1 or HSD17B4 or BAAT or HADHB or HADH or SLC27A2 or SLC27A3 or AASDH or ACOX1 or ACSF2 or SLC27A4 or ACAA2 or ECI1 or ACSF3 or ACOT4 or ACOT1 or ECI2 or AMACR or DECR2 Closed in the default model.

16. MAR06450, EC 1.1.1.35, 1.3.3.6, 2.3.1.154, 2.3.1.16, 3.1.2.2, 4.2.1.17, 5.1.99.4, 6.2.1.-
   9-carboxy-gamma-tocotrienol + ATP + CoA + 2 H2O + NAD+ -> 7-carboxy-gamma-tocotrienol + AMP + 2 H+ + NADH + PPi + propanoyl-CoA  (mitochondria)
   Genes: ACAA1 or HSD17B10 or HADHA or ACOX3 or ACOT7 or ACOT8 or ACOT2 or ECHS1 or SLC27A1 or HSD17B4 or BAAT or HADHB or HADH or SLC27A2 or SLC27A3 or AASDH or ACOX1 or ACSF2 or SLC27A4 or ACAA2 or ACSF3 or ACOT4 or ACOT1 or AMACR Closed in the default model.

17. MAR06451, EC 1.1.1.35, 1.3.1.34, 1.3.3.6, 2.3.1.16, 3.1.2.2, 3.1.2.27, 4.2.1.17, 5.1.99.4, 5.3.3.8, 6.2.1.-
   7-carboxy-gamma-tocotrienol + ATP + CoA + 2 H2O + O2 -> 5-carboxy-gamma-chromanol + acetyl-CoA + AMP + H+ + H2O2 + PPi  (mitochondria)
   Genes: ACAA1 or HSD17B10 or HADHA or ACOX3 or ACOT7 or ACOT8 or DECR1 or ACOT2 or ECHS1 or SLC27A1 or HSD17B4 or BAAT or HADHB or HADH or SLC27A2 or SLC27A3 or AASDH or ACOX1 or ACSF2 or SLC27A4 or ACAA2 or ECI1 or ACSF3 or ACOT4 or ACOT1 or ECI2 or AMACR or DECR2 Closed in the default model.

18. MAR06453, EC 1.1.1.35, 1.3.3.6, 2.3.1.154, 2.3.1.16, 3.1.2.2, 4.2.1.17, 5.1.99.4, 6.2.1.-
   5-carboxy-gamma-chromanol + ATP + CoA + 2 H2O + NAD+ + O2 -> AMP + gamma-carboxyethyl-hydroxychroman + 2 H+ + H2O2 + NADH + PPi + propanoyl-CoA  (mitochondria)
   Genes: ACAA1 or HSD17B10 or HADHA or ACOX3 or ACOT7 or ACOT8 or ACOT2 or ECHS1 or SLC27A1 or HSD17B4 or BAAT or HADHB or HADH or SLC27A2 or SLC27A3 or AASDH or ACOX1 or ACSF2 or SLC27A4 or ACAA2 or ACSF3 or ACOT4 or ACOT1 or AMACR

19. MAR06459
   5-nitro-gamma-tocopherol <-> gamma-tocopheroxyl-radical + nitrite  (cytosol)
   Evidence: PMID 11890747, 9789014

20. MAR06456
   gamma-tocopheroxyl-radical + H+ <-> gamma-tocopherol  (cytosol)
   Evidence: PMID 9789014

21. MAR06460
   5-nitro-gamma-tocopherol + H2O <-> gamma-tocopherol + H+ + peroxynitrite  (cytosol)
   Evidence: PMID 11890747

22. MAR06464, EC 1.14.13.30
   gamma-tocopherol + H+ + NADPH + O2 -> 13-hydroxy-gamma-tocopherol + H2O + NADP+  (cytosol)
   Genes: CYP4F11 or CYP4F22 or CYP4F2 or CYP4F8 or CYP4F3
   Evidence: PMID 11997390

23. MAR06466, EC 1.14.13.30
   13-hydroxy-gamma-tocopherol + H+ + 2 NADPH + 2 O2 -> 13-carboxy-gamma-tocopherol + 3 H2O + 2 NADP+  (cytosol)
   Genes: CYP4F11 or CYP4F22 or CYP4F2 or CYP4F8 or CYP4F3
   Evidence: PMID 11997390

24. RE3636C, EC 1.3.3.6
   gamma-tocopheroxyl-radical + H2O -> 8alpha-hydroxy-gamma-tocopherone + H+  (cytosol)
   Evidence: PMID 10385606, 11722951, 9789014 Closed in the default model.

25. MAR06457
   8alpha-hydroxy-gamma-tocopherone -> gamma-tocopheroxyl-radical + hydroxide  (cytosol)
   Evidence: PMID 10385606, 9789014, 11722951 Closed in the default model.

26. MAR06465, EC 1.14.13.30
   gamma-tocopherol + H+ + NADPH + O2 -> 13-hydroxy-gamma-tocopherol + H2O + NADP+  (endoplasmic reticulum)
   Genes: CYP4F11 or CYP4F22 or CYP4F2 or CYP4F8 or CYP4F3
   Evidence: PMID 11997390 Closed in the default model.

27. MAR06467, EC 1.14.13.30
   13-hydroxy-gamma-tocopherol + H+ + 2 NADPH + 2 O2 -> 13-carboxy-gamma-tocopherol + 3 H2O + 2 NADP+  (endoplasmic reticulum)
   Genes: CYP4F11 or CYP4F22 or CYP4F2 or CYP4F8 or CYP4F3
   Evidence: PMID 11997390 Closed in the default model.

28. MAR06470
   13-carboxy-gamma-tocopherol + ATP + CoA + 2 H2O + NAD+ + O2 -> 11-carboxy-gamma-chromanol + AMP + 2 H+ + H2O2 + NADH + PPi + propanoyl-CoA  (mitochondria)

29. MAR06471, EC 1.1.1.35, 1.3.3.6, 2.3.1.154, 2.3.1.16, 3.1.2.2, 4.2.1.17, 5.1.99.4, 6.2.1.-
   11-carboxy-gamma-chromanol + ATP + CoA + 2 H2O + NAD+ + O2 -> 9-carboxy-gamma-chromanol + acetyl-CoA + AMP + 2 H+ + H2O2 + NADH + PPi  (mitochondria)
   Genes: ACAA1 or HSD17B10 or HADHA or ACOX3 or ACOT7 or ACOT8 or ACOT2 or ECHS1 or SLC27A1 or HSD17B4 or BAAT or HADHB or HADH or SLC27A2 or SLC27A3 or AASDH or ACOX1 or ACSF2 or SLC27A4 or ACAA2 or ACSF3 or ACOT4 or ACOT1 or AMACR

30. MAR06472, EC 1.1.1.35, 1.3.3.6, 2.3.1.154, 2.3.1.16, 3.1.2.2, 4.2.1.17, 5.1.99.4, 6.2.1.-
   9-carboxy-gamma-chromanol + ATP + CoA + 2 H2O + NAD+ + O2 -> 7-carboxy-gamma-chromanol + AMP + 2 H+ + H2O2 + NADH + PPi + propanoyl-CoA  (mitochondria)
   Genes: ACAA1 or HSD17B10 or HADHA or ACOX3 or ACOT7 or ACOT8 or ACOT2 or ECHS1 or SLC27A1 or HSD17B4 or BAAT or HADHB or HADH or SLC27A2 or SLC27A3 or AASDH or ACOX1 or ACSF2 or SLC27A4 or ACAA2 or ACSF3 or ACOT4 or ACOT1 or AMACR

31. MAR06473, EC 1.1.1.35, 1.3.3.6, 2.3.1.154, 2.3.1.16, 3.1.2.2, 4.2.1.17, 5.1.99.4, 6.2.1.-
   7-carboxy-gamma-chromanol + ATP + CoA + 2 H2O + NAD+ + O2 -> 5-carboxy-gamma-chromanol + acetyl-CoA + AMP + 2 H+ + H2O2 + NADH + PPi  (mitochondria)
   Genes: ACAA1 or HSD17B10 or HADHA or ACOX3 or ACOT7 or ACOT8 or ACOT2 or ECHS1 or SLC27A1 or HSD17B4 or BAAT or HADHB or HADH or SLC27A2 or SLC27A3 or AASDH or ACOX1 or ACSF2 or SLC27A4 or ACAA2 or ACSF3 or ACOT4 or ACOT1 or AMACR

32. MAR06476, EC 1.14.13.30
   alpha-tocopherol + H+ + NADPH + O2 -> 13-hydroxy-alpha-tocopherol + H2O + NADP+  (cytosol)
   Genes: CYP4F11 or CYP4F22 or CYP4F2 or CYP4F8 or CYP4F3
   Evidence: PMID 11997390

33. MAR06478, EC 1.14.13.30
   13-hydroxy-alpha-tocopherol + H+ + 2 NADPH + 2 O2 -> 13-carboxy-alpha-tocopherol + 3 H2O + 2 NADP+  (cytosol)
   Genes: CYP4F11 or CYP4F22 or CYP4F2 or CYP4F8 or CYP4F3
   Evidence: PMID 11997390

34. MAR06500
   alpha-tocopheryl hydroquinone [cytosol] + ubiquinone [mitochondria] -> alpha-tocopheryl quinone [cytosol] + ubiquinol [mitochondria]
   Evidence: PMID 9223282, 9223282 Closed in the default model.

35. MAR06477, EC 1.14.13.30
   alpha-tocopherol + H+ + NADPH + O2 -> 13-hydroxy-alpha-tocopherol + H2O + NADP+  (endoplasmic reticulum)
   Genes: CYP4F11 or CYP4F22 or CYP4F2 or CYP4F8 or CYP4F3
   Evidence: PMID 11997390 Closed in the default model.

36. MAR06479, EC 1.14.13.30
   13-hydroxy-alpha-tocopherol + H+ + 2 NADPH + 2 O2 -> 13-carboxy-alpha-tocopherol + 3 H2O + 2 NADP+  (endoplasmic reticulum)
   Genes: CYP4F11 or CYP4F22 or CYP4F2 or CYP4F8 or CYP4F3
   Evidence: PMID 11997390 Closed in the default model.

37. MAR06482
   13-carboxy-alpha-tocopherol + ATP + CoA + 2 H2O + NAD+ + O2 -> 11-carboxy-alpha-chromanol + AMP + 2 H+ + H2O2 + NADH + PPi + propanoyl-CoA  (mitochondria)

38. MAR06484, EC 1.1.1.35, 1.3.3.6, 2.3.1.154, 2.3.1.16, 3.1.2.2, 4.2.1.17, 5.1.99.4, 6.2.1.-
   11-carboxy-alpha-chromanol + ATP + CoA + 2 H2O + NAD+ + O2 -> 9-carboxy-alpha-chromanol + acetyl-CoA + AMP + 2 H+ + H2O2 + NADH + PPi  (mitochondria)
   Genes: ACAA1 or HSD17B10 or HADHA or ACOX3 or ACOT7 or ACOT8 or ACOT2 or ECHS1 or SLC27A1 or HSD17B4 or BAAT or HADHB or HADH or SLC27A2 or SLC27A3 or AASDH or ACOX1 or ACSF2 or SLC27A4 or ACAA2 or ACSF3 or ACOT4 or ACOT1 or AMACR

39. MAR06486, EC 1.1.1.35, 1.3.3.6, 2.3.1.154, 2.3.1.16, 3.1.2.2, 4.2.1.17, 5.1.99.4, 6.2.1.-
   9-carboxy-alpha-chromanol + ATP + CoA + 2 H2O + NAD+ + O2 -> 7-carboxy-alpha-chromanol + AMP + 2 H+ + H2O2 + NADH + PPi + propanoyl-CoA  (mitochondria)
   Genes: ACAA1 or HSD17B10 or HADHA or ACOX3 or ACOT7 or ACOT8 or ACOT2 or ECHS1 or SLC27A1 or HSD17B4 or BAAT or HADHB or HADH or SLC27A2 or SLC27A3 or AASDH or ACOX1 or ACSF2 or SLC27A4 or ACAA2 or ACSF3 or ACOT4 or ACOT1 or AMACR

40. MAR06488
   7-carboxy-alpha-chromanol + ATP + CoA + 2 H2O + NAD+ + O2 -> 5-carboxy-alpha-chromanol + acetyl-CoA + AMP + 2 H+ + H2O2 + NADH + PPi  (mitochondria)

41. RE2327C, EC 1.14.99.10
   alpha-tocopheryl hydroquinone + ubiquinone -> alpha-tocopheryl quinone + ubiquinol  (cytosol)
   Evidence: PMID 9223282 Closed in the default model.

42. MAR06490, EC 2.4.1.17
   gamma-carboxyethyl-hydroxychroman + UDP-glucuronate -> gamma-CEHC-glucuronide + UDP  (cytosol)
   Genes: UGT2B10 or UGT2A3 or UGT2B28 or UGT3A1 or UGT2B4 or UGT1A6 or UGT3A2 or UGT2B7 or UGT2A1 or UGT2B15 or UGT2B17 or UGT2B11 or UGT1A5 or UGT1A9 or UGT1A1 or UGT1A8 or UGT1A10 or UGT1A3 or UGT1A7 or UGT1A4
   Evidence: PMID 10191290 Closed in the default model.

43. MAR06492, EC 3.2.1.31
   gamma-CEHC-glucuronide + H2O <-> gamma-carboxyethyl-hydroxychroman + glucuronate + H+  (cytosol)
   Genes: KL or GUSB
   Evidence: PMID 10191290, 10191290

44. MAR06495, EC 2.4.1.17
   3-carboxy-alpha-chromanol + UDP-glucuronate -> alpha-CEHC-glucuronide + UDP  (cytosol)
   Genes: UGT2B10 or UGT2A3 or UGT2B28 or UGT3A1 or UGT2B4 or UGT1A6 or UGT3A2 or UGT2B7 or UGT2A1 or UGT2B15 or UGT2B17 or UGT2B11 or UGT1A5 or UGT1A9 or UGT1A1 or UGT1A8 or UGT1A10 or UGT1A3 or UGT1A7 or UGT1A4
   Evidence: PMID 10191290 Closed in the default model.

45. MAR06496, EC 3.2.1.31
   alpha-CEHC-glucuronide + H2O -> 3-carboxy-alpha-chromanol + glucuronate + H+  (cytosol)
   Genes: KL or GUSB
   Evidence: PMID 10191290, 11818531, 11087858, 10690708 Closed in the default model.

Subsystem: Vitamin E metabolism